One subsystem of 727.532 (emmamglass/ProbioticsAndWomensHealth), a genome-scale metabolic model of Haemophilus influenzae: 6 reactions and 9 genes.
The model file names no subsystems; reactions are grouped by the subsystem or pathway that their identifiers have in BiGG, VMH, KEGG or MetaCyc, so a group may be only a fragment of its pathway.
Gene identifiers with a prefix, such as hiw:NTHI477_00570, appear to be sequence matches in KEGG and can belong to other species.

reaction | equation | compartment | EC | gene rule | PMID
Phenylalanine Transaminase | Phenylpyruvate + L-Glutamate ⇌ L-Phenylalanine + 2-Oxoglutarate | cytosol | 2.6.1.1, 2.6.1.5, 2.6.1.57 | hiw:NTHI477_00570 or hit:NTHI1423 or hiq:CGSHiGG_05595 | -
2-phenylacetamide amidohydrolase | 2-Phenylacetamide + H2O + H+ ⇌ PACT + NH3 | cytosol | 3.5.1.4 | lagg:B0E33_10030 | -
Phenylacetate-Coa Ligase | ATP + CoA + PACT → Phenylacetyl-CoA + PPi + AMP + 2 H+ | cytosol | 6.2.1.30 | dba:Dbac_1405 or dov:DSCO28_35770 | -
phenylacetyl-CoA:quinone oxidoreductase | H2O + 2 Chinone + Phenylacetyl-CoA ⇌ Phenylglyoxylyl-CoA + 2 Quinol | cytosol | 1.17.5.1 | shd:SUTH_01621 or azo:azo1947 | -
phenylglyoxylyl-CoA hydrolase | H2O + Phenylglyoxylyl-CoA → Benzoylformate + CoA + H+ | cytosol | 3.1.2.25 | shd:SUTH_01621 or azo:azo1947 | -
2,3-Dehydroadipyl-Coa Hydratase | (3S)-3-Hydroxyadipyl-CoA ⇌ 5-Carboxy-2-pentenoyl-CoA + H2O | cytosol | 4.2.1.17 | dex:HWD60_13890 | -

Genes: hiw:NTHI477_00570, hit:NTHI1423, hiq:CGSHiGG_05595, lagg:B0E33_10030, dba:Dbac_1405, dov:DSCO28_35770, shd:SUTH_01621, azo:azo1947, dex:HWD60_13890

Subsystem: Phenylalanine metabolism